AGORA 1.03 Dialister succinatiphilus YIT 11850: Peptide metabolism
Organism: Dialister succinatiphilus YIT 11850
18 reactions and 3 genes.

1. Hydrolysis of L-alanyl-L-aspartate (ALAASP1c)
   L-alanyl-L-aspartate + H2O ⇌ L-alanine + L-aspartate(1-)  (cytosol)
   Genes: g.27482.CDS.1940 or (g.27482.CDS.1057 or g.27482.CDS.215)

2. Hydrolysis of L-alanyl-L-glutamine (ALAGLN1c)
   L-alanyl-L-glutamine + H2O ⇌ L-alanine + L-glutamine  (cytosol)
   Genes: g.27482.CDS.1940 or (g.27482.CDS.215 or g.27482.CDS.1057)

3. Hydrolysis of L-alanyl-L-glutamate (ALAGLU1c)
   L-alanyl-L-glutamate + H2O ⇌ L-alanine + L-glutamate(1-)  (cytosol)
   Genes: g.27482.CDS.1940 or (g.27482.CDS.215 or g.27482.CDS.1057)

4. Hydrolysis of L-alanylglycine (ALAGLY1c)
   L-alanylglycine + H2O ⇌ L-alanine + Glycine  (cytosol)
   Genes: g.27482.CDS.1940 or (g.27482.CDS.1057 or g.27482.CDS.215)

5. Hydrolysis of L-alanyl-L-histidine (ALAHIS1c)
   L-alanyl-L-histidine + H2O ⇌ L-alanine + L-histidine  (cytosol)
   Genes: g.27482.CDS.1940 or (g.27482.CDS.215 or g.27482.CDS.1057)

6. Hydrolysis of L-alanyl-L-leucine (ALALEU1c)
   L-alanyl-L-leucine + H2O ⇌ L-alanine + L-leucine  (cytosol)
   Genes: g.27482.CDS.1940 or (g.27482.CDS.1057 or g.27482.CDS.215)

7. Hydrolysis of L-alanyl-L-threonine (ALATHR1c)
   L-alanyl-L-threonine + H2O ⇌ L-alanine + L-threonine  (cytosol)
   Genes: g.27482.CDS.1940 or (g.27482.CDS.1057 or g.27482.CDS.215)

8. Hydrolysis of L-methionyl-L-alanine (METALA1c)
   H2O + L-methionyl-L-alanine ⇌ L-alanine + L-methionine  (cytosol)
   Genes: g.27482.CDS.1940 or (g.27482.CDS.1057 or g.27482.CDS.215)

9. Hydrolysis of Glycyl-L-methionine (GLYMET1c)
   Glycyl-L-methionine + H2O ⇌ Glycine + L-methionine  (cytosol)
   Genes: g.27482.CDS.1940 or (g.27482.CDS.215 or g.27482.CDS.1057)

10. Hydrolysis of Glycyl-L-asparagine (GLYASN1c)
   Glycyl-L-asparagine + H2O ⇌ L-asparagine + Glycine  (cytosol)
   Genes: g.27482.CDS.1940 or (g.27482.CDS.215 or g.27482.CDS.1057)

11. Hydrolysis of Glycyl-L-aspartate (GLYASP1c)
   Glycyl-L-aspartate + H2O ⇌ L-aspartate(1-) + Glycine  (cytosol)
   Genes: g.27482.CDS.1940 or (g.27482.CDS.1057 or g.27482.CDS.215)

12. Hydrolysis of Glycyl-L-glutamine (GLYGLN1c)
   Glycyl-L-glutamine + H2O ⇌ L-glutamine + Glycine  (cytosol)
   Genes: g.27482.CDS.1940 or (g.27482.CDS.215 or g.27482.CDS.1057)

13. Hydrolysis of Glycyl-L-glutamate (GLYGLU1c)
   Glycyl-L-glutamate + H2O ⇌ L-glutamate(1-) + Glycine  (cytosol)
   Genes: g.27482.CDS.1940 or (g.27482.CDS.1057 or g.27482.CDS.215)

14. Hydrolysis of Glycylleucine (GLYLEUHYDROc), EC 3.4.11.2
   Glycylleucine + H2O ⇌ Glycine + L-leucine  (cytosol)
   Genes: g.27482.CDS.1940 or (g.27482.CDS.1057 or g.27482.CDS.215)

15. Hydrolysis of Glycylphenylalanine (GLYPHEHYc), EC 3.4.11.2, 3.4.13
   Glycylphenylalanine + H2O ⇌ Glycine + L-phenylalanine  (cytosol)
   Genes: g.27482.CDS.1940 or (g.27482.CDS.215 or g.27482.CDS.1057)

16. Hydrolysis of Prolylglycine (GLYPROPRO1c), EC 3.4.13.18
   Glycylproline + H2O ⇌ Glycine + L-proline  (cytosol)
   Genes: g.27482.CDS.1940 or (g.27482.CDS.1057 or g.27482.CDS.215)

17. Hydrolysis of Glycyl-L-tyrosine (GLYTYR1c)
   Glycyl-L-tyrosine + H2O ⇌ Glycine + L-tyrosine  (cytosol)
   Genes: g.27482.CDS.1940 or (g.27482.CDS.215 or g.27482.CDS.1057)

18. Gly-Cys aminopeptidase (AMPTASEGC)
   Gly-Cys + H2O → L-cysteine + Glycine  (cytosol)
   Genes: g.27482.CDS.1940 or (g.27482.CDS.1057 or g.27482.CDS.215)